Lactobacillus sp. wkB10 (Tjmoutinho/Lactobacillus): Glutathione metabolism
Organism: Lactobacillus sp. wkB10
3 reactions and 3 genes.
The model file names no subsystems; reactions are grouped by the subsystem or pathway that their identifiers have in BiGG, VMH, KEGG or MetaCyc, so a group may be only a fragment of its pathway.

- H2O + Cys-Gly <=> Glycine + L-Cysteine in the cytosol. L-cysteinylglycine dipeptidase (EC 3.4.11.1, 3.4.11.2, 3.4.11.23), encoded by 1545701_._3_._peg_._106 or 1545701_._3_._peg_._1781.
- L-Glutamate + Cys-Gly => H2O + GSH in the cytosol. glutathione gamma-glutamylaminopeptidase (EC 2.3.2.2, 3.4.19.13), no gene assigned.
- 2 GSH + H2S2O3 <=> H+ + Sulfite + Oxidized glutathione + H2S in the cytosol. Thiosulfate:thiol sulfurtransferase (EC 2.8.1.3), encoded by 1545701_._3_._peg_._949.

Genes: 1545701_._3_._peg_._106, 1545701_._3_._peg_._1781, 1545701_._3_._peg_._949